Gut microbiome atlas model msp_0134: Phosphonate and phosphinate metabolism
Organism: Megamonas funiformis == rupellensis (metagenomic species pangenome msp_0134)
4 reactions.
The model file names no subsystems; reactions are grouped by the subsystem or pathway that their identifiers have in BiGG, VMH, KEGG or MetaCyc, so a group may be only a fragment of its pathway.

1. CTP:choline-phosphate cytidylyltransferase, EC 2.7.7.15
   CTP + H+ + 2-Trimethylaminoethylphosphonate <-> PPi + CMP-2-trimethylaminoethylphosphonate  (cytosol)

2. (2-Aminoethyl)phosphonate:pyruvate aminotransferase, EC 2.6.1.37
   Pyruvate + Ciliatine <-> L-Alanine + Phosphonoacetaldehyde  (cytosol)

3. 2-Phosphonoacetaldehyde phosphonohydrolase, EC 3.11.1.1
   H2O + Phosphonoacetaldehyde -> Phosphate + Acetaldehyde  (cytosol)

4. acetyl-CoA:demethylphosphinothricin N-acetyltransferase, EC 2.3.1.-, 2.3.1.183
   Acetyl-CoA + Demethylphosphinothricin <-> CoA + N-Adpt  (cytosol)